Pathway: Valine, leucine and isoleucine biosynthesis - Streptomyces sp. F41
KEGG pathway stfi00290
Organism: Streptomyces sp. F41 (Prokaryotes > Bacteria > Actinomycetota > Streptomyces)
Derived from the reference map by orthology, which does not show that the pathway is active here.
Only part of this genome's gene assignments is listed here.
Class: Metabolism > Amino acid metabolism

[Reactions]
* Pyruvate => (S)-2-Acetolactate. (S)-2-Acetolactate + CO2 <=> 2 Pyruvate (R00226, EC 2.2.1.6). Catalysed by acetolactate synthase I/III small subunit: ilvN (WID27_10410).
* 2-Oxobutanoate => (S)-2-Aceto-2-hydroxybutanoate. Pyruvate + 2-Oxobutanoate <=> (S)-2-Aceto-2-hydroxybutanoate + CO2 (R08648, EC 2.2.1.6). Catalysed by acetolactate synthase I/III small subunit: ilvN.
* L-Threonine => 2-Oxobutanoate. L-Threonine <=> 2-Oxobutanoate + Ammonia (R00996, EC 4.3.1.19). Catalysed by threonine dehydratase: ilvA (WID27_13365).
* (R)-2-Methylmalate => 2-Methylmaleate. (R)-2-Methylmalate <=> 2-Methylmaleate + H2O (R03896, EC 4.2.1.35). Catalysed by 3-isopropylmalate/(R)-2-methylmalate dehydratase small subunit: leuD (WID27_10035).
* 2-Methylmaleate => D-erythro-3-Methylmalate. 2-Methylmaleate + H2O <=> D-erythro-3-Methylmalate (R03898, EC 4.2.1.35). Catalysed by 3-isopropylmalate/(R)-2-methylmalate dehydratase small subunit: leuD.
* alpha-Isopropylmalate <=> 2-Isopropylmaleate. alpha-Isopropylmalate <=> 2-Isopropylmaleate + H2O (R03968, EC 4.2.1.33). Catalysed by 3-isopropylmalate/(R)-2-methylmalate dehydratase small subunit: leuD.
* (2R,3S)-3-Isopropylmalate <=> 2-Isopropylmaleate. (2R,3S)-3-Isopropylmalate <=> 2-Isopropylmaleate + H2O (R04001, EC 4.2.1.33). Catalysed by 3-isopropylmalate/(R)-2-methylmalate dehydratase small subunit: leuD.

[Modules complete in this genome]
* Isoleucine biosynthesis, threonine => 2-oxobutanoate => isoleucine (M00570)
